Pathway: Sulfur cycle - Mannheimia haemolytica USMARC_2286
KEGG pathway mhal01320
Organism: Mannheimia haemolytica USMARC_2286 (Prokaryotes > Bacteria > other Gammaproteobacteria > Mannheimia)
Genes are placed on KEGG's reference pathway by orthology. The organism may not use every step.
Class: Pathway map

Sulfur is one of the six most common chemical elements CHNOPS that constitute living organisms. This map shows a biogeochemical cycle of sulfur compounds and how different microorganisms are responsible for chemical transformations under different environments including atmospheric, hydrospheric and lithospheric environments. Details of chemical reactions and responsible enzymes are shown in map00920 for Sulfur metabolism. Here chemical transformations are represented by KEGG modules, including sulfur reduction from elemental sulfur to hydrogen sulfide by sulfur-reducing bacteria and archaea, sulfide oxidation from hydrogen sulfide to elemental sulfur by sulfur-oxidizing phototrophs, sulfur oxidataion from thiosulfate to sulfate by sulfur-oxidizing chemotrophs, dissimilatory sulfate reduction by sulfate-reducing bacteria and archaea, and assimilatory sulfate reduction by both prokaryotes and eukaryotes excluding animals.

Reactions:
* Sulfite => Hydrogen sulfide. Hydrogen sulfide + 3 NADP+ + 3 H2O <=> Sulfite + 3 NADPH + 3 H+ (R00858, EC 1.8.1.2). Catalysed by sulfite reductase (NADPH) flavoprotein alpha-component: N220_13400.
* Hydrogen sulfide => L-Cysteine. O-Acetyl-L-serine + Hydrogen sulfide <=> L-Cysteine + Acetate (R00897, EC 2.5.1.47). Catalysed by cysteine synthase: N220_10030.
* Links Tetrathionate and Thiosulfate. Tetrathionate + 2 e- <=> 2 Thiosulfate (R10150). Catalysed by tetrathionate reductase subunit A: N220_03635; tetrathionate reductase subunit B: N220_03645; tetrathionate reductase subunit C: N220_03640.

Modules complete in this genome:
* Cysteine biosynthesis, serine => cysteine (M00021)
